Pathway: Glycolysis / Gluconeogenesis - Staphylococcus aureus subsp. aureus USA300_TCH1516 (CA-MRSA)
KEGG pathway sax00010
Organism: Staphylococcus aureus subsp. aureus USA300_TCH1516 (CA-MRSA) (Prokaryotes > Bacteria > Bacilli > Staphylococcus)
Genes are placed on KEGG's reference pathway by orthology. The organism may not use every step.
Class: Metabolism > Carbohydrate metabolism

[Glycolysis (Embden-Meyerhof pathway), glucose => pyruvate (module M00001, complete in this genome)]
(1) alpha-D-Glucose => alpha-D-Glucose 6-phosphate. ATP + alpha-D-Glucose <=> ADP + alpha-D-Glucose 6-phosphate (R01786, EC 2.7.1.2). Catalysed by glucokinase: glcK (USA300HOU_1549).
(2) alpha-D-Glucose 6-phosphate <=> D-Fructose 6-phosphate (R13199, EC 5.3.1.9). Catalysed by glucose-6-phosphate isomerase: pgi (USA300HOU_0921).
(3) D-Fructose 6-phosphate => D-Fructose 1,6-bisphosphate. ATP + D-Fructose 6-phosphate <=> ADP + D-Fructose 1,6-bisphosphate (R00756, EC 2.7.1.11). Catalysed by 6-phosphofructokinase 1: pfkA (USA300HOU_1685).
(4) D-Fructose 1,6-bisphosphate <=> Glycerone phosphate + D-Glyceraldehyde 3-phosphate (R01068, EC 4.1.2.13). Catalysed by fructose-bisphosphate aldolase, class I: fdaB (USA300HOU_2599); fructose-bisphosphate aldolase, class II: fbaA (USA300HOU_2113).
(5) Glycerone phosphate <=> D-Glyceraldehyde 3-phosphate. D-Glyceraldehyde 3-phosphate <=> Glycerone phosphate (R01015, EC 5.3.1.1). Catalysed by triosephosphate isomerase (TIM): tpi (USA300HOU_0804).
(6) D-Glyceraldehyde 3-phosphate <=> 3-Phospho-D-glyceroyl phosphate. D-Glyceraldehyde 3-phosphate + Orthophosphate + NAD+ <=> 3-Phospho-D-glyceroyl phosphate + NADH + H+ (R01061, EC 1.2.1.12, 1.2.1.59). Catalysed by glyceraldehyde 3-phosphate dehydrogenase (phosphorylating): gap (USA300HOU_0802); glyceraldehyde-3-phosphate dehydrogenase (NAD(P)+) (phosphorylating): gapB (USA300HOU_1674). Alternatively: D-Glyceraldehyde 3-phosphate + Orthophosphate + NADP+ <=> 3-Phospho-D-glyceroyl phosphate + NADPH + H+ (R01063, EC 1.2.1.59). Catalysed by glyceraldehyde-3-phosphate dehydrogenase (NAD(P)+) (phosphorylating): gapB.
(7) 3-Phospho-D-glyceroyl phosphate <=> 3-Phospho-D-glycerate. ATP + 3-Phospho-D-glycerate <=> ADP + 3-Phospho-D-glyceroyl phosphate (R01512, EC 2.7.2.3). Catalysed by phosphoglycerate kinase: pgk (USA300HOU_0803).
(8) 3-Phospho-D-glycerate <=> 2-Phospho-D-glycerate. 2-Phospho-D-glycerate <=> 3-Phospho-D-glycerate (R01518, EC 5.4.2.11, 5.4.2.12). Catalysed by 2,3-bisphosphoglycerate-dependent phosphoglycerate mutase: USA300HOU_0399, gpmA2 (USA300HOU_2398); 2,3-bisphosphoglycerate-independent phosphoglycerate mutase: pgm (USA300HOU_0805).
(9) 2-Phospho-D-glycerate <=> Phosphoenolpyruvate. 2-Phospho-D-glycerate <=> Phosphoenolpyruvate + H2O (R00658, EC 4.2.1.11). Catalysed by enolase 1/2/3: eno (USA300HOU_0806).
(10) Phosphoenolpyruvate => Pyruvate. ATP + Pyruvate <=> ADP + Phosphoenolpyruvate (R00200, EC 2.7.1.40). Catalysed by pyruvate kinase: pykA (USA300HOU_1684).

[Gluconeogenesis, oxaloacetate => fructose-6P (module M00003, complete in this genome)]
(1) Oxaloacetate => Phosphoenolpyruvate. ATP + Oxaloacetate <=> ADP + Phosphoenolpyruvate + CO2 (R00341, EC 4.1.1.49). Catalysed by phosphoenolpyruvate carboxykinase (ATP): pckA (USA300HOU_1778).
(2) Phosphoenolpyruvate <=> 2-Phospho-D-glycerate. Reaction R00658 (eno), as in step 9 of module M00001.
(3) 2-Phospho-D-glycerate <=> 3-Phospho-D-glycerate. Reaction R01518 (USA300HOU_0399, gpmA2, pgm), as in step 8 of module M00001.
(4) 3-Phospho-D-glycerate <=> 3-Phospho-D-glyceroyl phosphate. Reaction R01512 (pgk), as in step 7 of module M00001.
(5) 3-Phospho-D-glyceroyl phosphate <=> D-Glyceraldehyde 3-phosphate. Reaction R01061 (gap, gapB), as in step 6 of module M00001. Alternatively: Reaction R01063 (gapB), as in step 6 of module M00001.
(6) D-Glyceraldehyde 3-phosphate <=> Glycerone phosphate. Reaction R01015 (tpi), as in step 5 of module M00001.
(7) Glycerone phosphate + D-Glyceraldehyde 3-phosphate <=> D-Fructose 1,6-bisphosphate. Reaction R01068 (fdaB, fbaA), as in step 4 of module M00001.
(8) D-Fructose 1,6-bisphosphate => D-Fructose 6-phosphate. D-Fructose 1,6-bisphosphate + H2O <=> D-Fructose 6-phosphate + Orthophosphate (R00762, EC 3.1.3.11). Catalysed by fructose-1,6-bisphosphatase III: USA300HOU_2505.

[Pyruvate oxidation, pyruvate => acetyl-CoA (module M00307, complete in this genome)]
(1) Pyruvate + Thiamin diphosphate => 2-(alpha-Hydroxyethyl)thiamine diphosphate. Pyruvate + Thiamin diphosphate <=> 2-(alpha-Hydroxyethyl)thiamine diphosphate + CO2 (R00014, EC 1.2.4.1). Catalysed by pyruvate dehydrogenase E1 component subunit alpha: pdhA (USA300HOU_1036); pyruvate dehydrogenase E1 component subunit beta: phdB (USA300HOU_1037).
(2) 2-(alpha-Hydroxyethyl)thiamine diphosphate + Enzyme N6-(lipoyl)lysine <=> [Dihydrolipoyllysine-residue acetyltransferase] S-acetyldihydrolipoyllysine + Thiamin diphosphate (R03270, EC 1.2.4.1). Catalysed by pyruvate dehydrogenase E1 component subunit alpha: pdhA; pyruvate dehydrogenase E1 component subunit beta: phdB.
(3) [Dihydrolipoyllysine-residue acetyltransferase] S-acetyldihydrolipoyllysine <=> Acetyl-CoA + Enzyme N6-(dihydrolipoyl)lysine. Acetyl-CoA + Enzyme N6-(dihydrolipoyl)lysine <=> CoA + [Dihydrolipoyllysine-residue acetyltransferase] S-acetyldihydrolipoyllysine (R02569, EC 2.3.1.12). Catalysed by pyruvate dehydrogenase E2 component (dihydrolipoyllysine-residue acetyltransferase): pdhC (USA300HOU_1038).
- Alternative to steps 1-3: Pyruvate => Acetyl-CoA. Pyruvate + CoA + NAD+ <=> Acetyl-CoA + CO2 + NADH + H+ (R00209, EC 1.2.1.104). Catalysed by pyruvate dehydrogenase E1 component subunit alpha: pdhA; pyruvate dehydrogenase E1 component subunit beta: phdB; dihydrolipoyl dehydrogenase: pdhD (USA300HOU_1039), lpdA (USA300HOU_1520); pyruvate dehydrogenase E2 component (dihydrolipoyllysine-residue acetyltransferase): pdhC. Alternatively: 2 Reduced ferredoxin + Acetyl-CoA + CO2 + 2 H+ <=> 2 Oxidized ferredoxin + Pyruvate + CoA (R01196, EC 1.2.7.11). Catalysed by 2-oxoglutarate/2-oxoacid ferredoxin oxidoreductase subunit alpha: porA (USA300HOU_1221); 2-oxoglutarate/2-oxoacid ferredoxin oxidoreductase subunit beta: porB (USA300HOU_1222).
(4) Enzyme N6-(dihydrolipoyl)lysine <=> Enzyme N6-(lipoyl)lysine. Enzyme N6-(dihydrolipoyl)lysine + NAD+ <=> Enzyme N6-(lipoyl)lysine + NADH + H+ (R07618, EC 1.8.1.4). Catalysed by dihydrolipoyl dehydrogenase: pdhD, lpdA.

[Further reactions]
- alpha-D-Glucose <=> beta-D-Glucose (R01602, EC 5.1.3.3). Catalysed by aldose 1-epimerase: USA300HOU_2319.
- beta-D-Glucose => beta-D-Glucose 6-phosphate. ATP + beta-D-Glucose <=> ADP + beta-D-Glucose 6-phosphate (R01600, EC 2.7.1.2). Catalysed by glucokinase: glcK.
- alpha-D-Glucose 6-phosphate <=> beta-D-Glucose 6-phosphate (R02739, EC 5.3.1.9). Catalysed by glucose-6-phosphate isomerase: pgi.
- alpha-D-Glucose 6-phosphate <=> beta-D-Fructose 6-phosphate (R02740, EC 5.3.1.9). Catalysed by glucose-6-phosphate isomerase: pgi.
- Acetate => Acetyl-CoA. ATP + Acetate + CoA <=> AMP + Diphosphate + Acetyl-CoA (R00235, EC 6.2.1.1). Catalysed by acetyl-CoA synthetase: acsA1 (USA300HOU_1722), acsA2 (USA300HOU_2602).
- Acetaldehyde <=> Acetate. Acetaldehyde + NAD+ + H2O <=> Acetate + NADH + H+ (R00710, EC 1.2.1.3). Catalysed by aldehyde dehydrogenase (NAD+): aldH2 (USA300HOU_0181), aldA (USA300HOU_2110).
- (S)-Lactate <=> Pyruvate. (S)-Lactate + NAD+ <=> Pyruvate + NADH + H+ (R00703, EC 1.1.1.27). Catalysed by L-lactate dehydrogenase: ldh (USA300HOU_0251).
- Ethanol <=> Acetaldehyde. Ethanol + NAD+ <=> Acetaldehyde + NADH + H+ (R00754, EC 1.1.1.1). Catalysed by acetaldehyde dehydrogenase / alcohol dehydrogenase: USA300HOU_0162; alcohol dehydrogenase, propanol-preferring: adh (USA300HOU_0610).
- D-Glucose 1-phosphate <=> alpha-D-Glucose 6-phosphate (R00959, EC 5.4.2.2). Catalysed by phosphoglucomutase: USA300HOU_2482.
- D-Glucose => alpha-D-Glucose 6-phosphate. Protein N(pi)-phospho-L-histidine + D-Glucose <=> Protein histidine + alpha-D-Glucose 6-phosphate (R02738, EC 2.7.1.199). Catalysed by sugar PTS system EIIA component: USA300HOU_1359; maltose/glucose PTS system EIICB component: USA300HOU_0252; glucose PTS system EIICBA or EIICB component: USA300HOU_0203, ptsG (USA300HOU_2530).
- Salicin => Salicin 6-phosphate. Protein N(pi)-phospho-L-histidine + Salicin <=> Protein histidine + Salicin 6-phosphate (R04394, EC 2.7.1.-). Catalysed by sugar PTS system EIIA component: USA300HOU_1359.
- Salicin 6-phosphate => beta-D-Glucose 6-phosphate. Salicin 6-phosphate + H2O <=> Salicyl alcohol + beta-D-Glucose 6-phosphate (R05134, EC 3.2.1.86). Catalysed by 6-phospho-beta-glucosidase: bglA (USA300HOU_0277).
- Arbutin => Arbutin 6-phosphate. Protein N(pi)-phospho-L-histidine + Arbutin <=> Protein histidine + Arbutin 6-phosphate (R05132, EC 2.7.1.-). Catalysed by sugar PTS system EIIA component: USA300HOU_1359.
- Arbutin 6-phosphate => beta-D-Glucose 6-phosphate. Arbutin 6-phosphate + H2O <=> Hydroquinone + beta-D-Glucose 6-phosphate (R05133, EC 3.2.1.86). Catalysed by 6-phospho-beta-glucosidase: bglA.

[Modules complete in this genome]
- Glycolysis, core module involving three-carbon compounds (M00002)
- Gluconeogenesis, oxaloacetate => fructose-6P (M00003)
- Glycolysis (Embden-Meyerhof pathway), glucose => pyruvate (M00001)
- Pyruvate oxidation, pyruvate => acetyl-CoA (M00307)
